Hyphomicrobium-nitrativorans (paromita98/RECONSTRUCTION-OF-GENOME-SCALE-METABOLIC-MODEL): rosmarinic acid biosynthesis I
Organism: Hyphomicrobium nitrativorans
12 reactions and 1 gene.

- 2-Oxoglutarate + L-Tryptophan ⇌ L-Glutamate + Indolepyruvate in the cytosol. L-Tryptophan:2-oxoglutarate aminotransferase (EC 2.6.1.1, 2.6.1.57, 2.6.1.27), encoded by NC_022997_1_1912872_1914077. KEGG R00684; MetaNetX MNXR104947.
- 2-Oxoglutarate + 5-Hydroxy-L-tryptophan ⇌ L-Glutamate + 5-Hydroxyindolepyruvate in the cytosol. 5-Hydroxy-L-tryptophan:2-oxoglutarate aminotransferase (EC 2.6.1.1, 2.6.1.57, 2.6.1.27), encoded by NC_022997_1_1912872_1914077. MetaNetX MNXR107675.
- NAD + PLCT ⇌ H+ + NADH + Phenylpyruvate in the cytosol. Phenyllactate:NAD+ oxidoreductase (EC 1.1.1.110, 1.1.1.222), no gene assigned. MetaNetX MNXR106955.
- NADP + PLCT ⇌ H+ + NADPH + Phenylpyruvate in the cytosol. Phenyllactate:NADP+ oxidoreductase (EC 1.1.1.110, 1.1.1.222), no gene assigned. MetaNetX MNXR106956.
- ATP + CoA + 4-Coumarate → H+ + AMP + PPi + 4-Coumaroyl-CoA in the cytosol. 4-Coumarate:CoA ligase (AMP-forming) (EC 6.2.1.12), no gene assigned. KEGG R01616; MetaNetX MNXR94998.
- ATP + CoA + Caffeate → H+ + AMP + PPi + Caffeoyl-CoA in the cytosol. Caffeate:CoA ligase (AMP-forming) (EC 6.2.1.12), no gene assigned. KEGG R01943; MetaNetX MNXR96446.
- ATP + CoA + Ferulate → H+ + AMP + PPi + Feruloyl-CoA in the cytosol. Ferulate:CoA ligase (AMP-forming) (EC 6.2.1.34), no gene assigned. KEGG R02194; MetaNetX MNXR99582.
- ATP + CoA + Sinapate → H+ + AMP + PPi + Sinapoyl-CoA in the cytosol. Sinapate:CoA ligase (AMP-forming) (EC 6.2.1.12), no gene assigned. KEGG R02221; MetaNetX MNXR107386.
- ATP + CoA + (E)-Cinnamate → H+ + AMP + PPi + Cinnamoyl-CoA in the cytosol. trans-Cinnamate:CoA ligase (AMP-forming) (EC 6.2.1.12), no gene assigned. KEGG R02255; MetaNetX MNXR107411.
- NAD + HPL ⇌ H+ + NADH + p-hydroxyphenylpyruvate in the cytosol. 4-hydroxyphenyllactate:NAD+ oxidoreductase (EC 1.1.1.110, 1.1.1.222), no gene assigned. KEGG R03336; MetaNetX MNXR94842.
- NADP + HPL ⇌ H+ + NADPH + p-hydroxyphenylpyruvate in the cytosol. 4-Hydroxyphenyllactate:NADP+ oxidoreductase (EC 1.1.1.110, 1.1.1.222), no gene assigned. KEGG R03338; MetaNetX MNXR108104.
- ATP + CoA + 5-Hydroxyferulate → AMP + PPi + 5-Hydroxyferuloyl-CoA in the cytosol. 4-coumarate:CoA ligase (AMP-forming) (EC 6.2.1.12), no gene assigned. KEGG R06583; MetaNetX MNXR110369.